One subsystem of AGORA2 Salmonella enterica subsp enterica serovar Newport str CVM 19470, a genome-scale metabolic model of Salmonella enterica subsp enterica serovar Newport str CVM 19470, version 2.01: 4 reactions and 6 genes.

reaction | equation | compartment | EC | gene rule | PMID
3alpha,7alpha,24-trihydroxy-5beta-cholestanoyl-CoA oxidoreductase (NAD) | 25(S)-trihydroxycoprostanoyl-CoA + NAD+ <-> 3a,7a-Dihydroxy-5b-24-oxocholestanoyl-CoA + H+ + NADH | cytosol | - | SEEN470_RS42735 or SEEN470_RS35750 | -
cholesterol ester acylhydrolase | H2O + cholesterol ester <-> R total 2 position + cholesterol + H+ | cytosol | - | WP_000210984.1 | -
11-Deoxycorticosterone ketol-isomerase | 11-deoxycorticosterone <-> 20-Hydroxy-3-oxopregn-4-en-21-al | cytosol | - | WP_000724126.1 or SEEN470_RS27675 | -
Steryl-Sulfatase | 3beta-hydroxyandrost-5-en-17-one 3-sulfate(1-) + H2O -> 3beta-hydroxyandrost-5-en-17-one + H+ + sulfate | cytosol | 3.1.6.2 | SEEN470_RS26475 | -

Subsystem: Steroid metabolism